# Fatty acid biosynthesis - Chlamydia psittaci CP3
KEGG pathway cpsc00061
Organism: Chlamydia psittaci CP3 (Prokaryotes > Bacteria > Chlamydiota > Chlamydia)
Genes are placed on KEGG's reference pathway by orthology. The organism may not use every step.
Class: Metabolism > Lipid metabolism

## Fatty acid biosynthesis, elongation (module M00083, complete in this genome)
1. Acetyl-[acyl-carrier protein] + Malonyl-[acyl-carrier protein] => Acetoacetyl-[acp]. Acetyl-[acyl-carrier protein] + Malonyl-[acyl-carrier protein] <=> Acetoacetyl-[acp] + CO2 + Acyl-carrier protein (R04355, EC 2.3.1.179). Catalysed by 3-oxoacyl-[acyl-carrier-protein] synthase II: fabF (B711_0967).
2. Acetoacetyl-[acp] <=> (3R)-3-Hydroxybutanoyl-[acyl-carrier protein]. (3R)-3-Hydroxybutanoyl-[acyl-carrier protein] + NADP+ <=> Acetoacetyl-[acp] + NADPH + H+ (R04533, EC 1.1.1.100). Catalysed by 3-oxoacyl-[acyl-carrier protein] reductase: fabG (B711_0562).
3. (3R)-3-Hydroxybutanoyl-[acyl-carrier protein] <=> But-2-enoyl-[acyl-carrier protein]. (3R)-3-Hydroxybutanoyl-[acyl-carrier protein] <=> But-2-enoyl-[acyl-carrier protein] + H2O (R04428, EC 4.2.1.59). Catalysed by 3-hydroxyacyl-[acyl-carrier-protein] dehydratase: fabZ (B711_0108).
4. But-2-enoyl-[acyl-carrier protein] <=> Butyryl-[acp]. Butyryl-[acp] + NAD+ <=> But-2-enoyl-[acyl-carrier protein] + NADH + H+ (R04429, EC 1.3.1.9). Catalysed by enoyl-[acyl-carrier protein] reductase I: B711_0448. Alternatively: Butyryl-[acp] + NADP+ <=> But-2-enoyl-[acyl-carrier protein] + NADPH + H+ (R04430, EC 1.3.1.10). Catalysed by enoyl-[acyl-carrier protein] reductase I: B711_0448.
5. Butyryl-[acp] + Malonyl-[acyl-carrier protein] => 3-Oxohexanoyl-[acp]. Butyryl-[acp] + Malonyl-[acyl-carrier protein] <=> 3-Oxohexanoyl-[acp] + CO2 + Acyl-carrier protein (R04952, EC 2.3.1.179). Catalysed by 3-oxoacyl-[acyl-carrier-protein] synthase II: fabF.
6. 3-Oxohexanoyl-[acp] <=> (3R)-3-Hydroxyhexanoyl-[acyl-carrier protein]. (3R)-3-Hydroxyhexanoyl-[acyl-carrier protein] + NADP+ <=> 3-Oxohexanoyl-[acp] + NADPH + H+ (R04953, EC 1.1.1.100). Catalysed by 3-oxoacyl-[acyl-carrier protein] reductase: fabG.
7. (3R)-3-Hydroxyhexanoyl-[acyl-carrier protein] <=> trans-Hex-2-enoyl-[acp]. (3R)-3-Hydroxyhexanoyl-[acyl-carrier protein] <=> trans-Hex-2-enoyl-[acp] + H2O (R04954, EC 4.2.1.59). Catalysed by 3-hydroxyacyl-[acyl-carrier-protein] dehydratase: fabZ.
8. trans-Hex-2-enoyl-[acp] <=> Hexanoyl-[acp]. Hexanoyl-[acp] + NAD+ <=> trans-Hex-2-enoyl-[acp] + NADH + H+ (R04955, EC 1.3.1.9). Catalysed by enoyl-[acyl-carrier protein] reductase I: B711_0448. Alternatively: Hexanoyl-[acp] + NADP+ <=> trans-Hex-2-enoyl-[acp] + NADPH + H+ (R04956, EC 1.3.1.10). Catalysed by enoyl-[acyl-carrier protein] reductase I: B711_0448.
9. Hexanoyl-[acp] + Malonyl-[acyl-carrier protein] => 3-Oxooctanoyl-[acp]. Hexanoyl-[acp] + Malonyl-[acyl-carrier protein] <=> 3-Oxooctanoyl-[acp] + CO2 + Acyl-carrier protein (R04957, EC 2.3.1.179). Catalysed by 3-oxoacyl-[acyl-carrier-protein] synthase II: fabF.
10. 3-Oxooctanoyl-[acp] <=> (3R)-3-Hydroxyoctanoyl-[acyl-carrier protein]. (3R)-3-Hydroxyoctanoyl-[acyl-carrier protein] + NADP+ <=> 3-Oxooctanoyl-[acp] + NADPH + H+ (R04536, EC 1.1.1.100). Catalysed by 3-oxoacyl-[acyl-carrier protein] reductase: fabG.
11. (3R)-3-Hydroxyoctanoyl-[acyl-carrier protein] <=> trans-Oct-2-enoyl-[acp]. (3R)-3-Hydroxyoctanoyl-[acyl-carrier protein] <=> trans-Oct-2-enoyl-[acp] + H2O (R04537, EC 4.2.1.59). Catalysed by 3-hydroxyacyl-[acyl-carrier-protein] dehydratase: fabZ.
12. trans-Oct-2-enoyl-[acp] <=> Octanoyl-[acp]. Octanoyl-[acp] + NAD+ <=> trans-Oct-2-enoyl-[acp] + NADH + H+ (R04958, EC 1.3.1.9). Catalysed by enoyl-[acyl-carrier protein] reductase I: B711_0448. Alternatively: Octanoyl-[acp] + NADP+ <=> trans-Oct-2-enoyl-[acp] + NADPH + H+ (R04959, EC 1.3.1.10). Catalysed by enoyl-[acyl-carrier protein] reductase I: B711_0448.
13. Octanoyl-[acp] + Malonyl-[acyl-carrier protein] => 3-Oxodecanoyl-[acp]. Octanoyl-[acp] + Malonyl-[acyl-carrier protein] <=> 3-Oxodecanoyl-[acp] + CO2 + Acyl-carrier protein (R04960, EC 2.3.1.179). Catalysed by 3-oxoacyl-[acyl-carrier-protein] synthase II: fabF.
14. 3-Oxodecanoyl-[acp] <=> (3R)-3-Hydroxydecanoyl-[acyl-carrier protein]. (3R)-3-Hydroxydecanoyl-[acyl-carrier protein] + NADP+ <=> 3-Oxodecanoyl-[acp] + NADPH (R04534, EC 1.1.1.100). Catalysed by 3-oxoacyl-[acyl-carrier protein] reductase: fabG.
15. (3R)-3-Hydroxydecanoyl-[acyl-carrier protein] <=> trans-Dec-2-enoyl-[acp]. (3R)-3-Hydroxydecanoyl-[acyl-carrier protein] <=> trans-Dec-2-enoyl-[acp] + H2O (R04535, EC 4.2.1.59). Catalysed by 3-hydroxyacyl-[acyl-carrier-protein] dehydratase: fabZ.
16. trans-Dec-2-enoyl-[acp] <=> Decanoyl-[acp]. Decanoyl-[acp] + NAD+ <=> trans-Dec-2-enoyl-[acp] + NADH + H+ (R04961, EC 1.3.1.9). Catalysed by enoyl-[acyl-carrier protein] reductase I: B711_0448. Alternatively: Decanoyl-[acp] + NADP+ <=> trans-Dec-2-enoyl-[acp] + NADPH + H+ (R04962, EC 1.3.1.10). Catalysed by enoyl-[acyl-carrier protein] reductase I: B711_0448.
17. Decanoyl-[acp] + Malonyl-[acyl-carrier protein] => 3-Oxododecanoyl-[acp]. Decanoyl-[acp] + Malonyl-[acyl-carrier protein] <=> 3-Oxododecanoyl-[acp] + CO2 + Acyl-carrier protein (R04963, EC 2.3.1.179). Catalysed by 3-oxoacyl-[acyl-carrier-protein] synthase II: fabF.
18. 3-Oxododecanoyl-[acp] <=> (3R)-3-Hydroxydodecanoyl-[acyl-carrier protein]. (3R)-3-Hydroxydodecanoyl-[acyl-carrier protein] + NADP+ <=> 3-Oxododecanoyl-[acp] + NADPH + H+ (R04964, EC 1.1.1.100). Catalysed by 3-oxoacyl-[acyl-carrier protein] reductase: fabG.
19. (3R)-3-Hydroxydodecanoyl-[acyl-carrier protein] <=> trans-Dodec-2-enoyl-[acp]. (3R)-3-Hydroxydodecanoyl-[acyl-carrier protein] <=> trans-Dodec-2-enoyl-[acp] + H2O (R04965, EC 4.2.1.59). Catalysed by 3-hydroxyacyl-[acyl-carrier-protein] dehydratase: fabZ.
20. trans-Dodec-2-enoyl-[acp] <=> Dodecanoyl-[acyl-carrier protein]. Dodecanoyl-[acyl-carrier protein] + NAD+ <=> trans-Dodec-2-enoyl-[acp] + NADH + H+ (R04724, EC 1.3.1.9). Catalysed by enoyl-[acyl-carrier protein] reductase I: B711_0448. Alternatively: Dodecanoyl-[acyl-carrier protein] + NADP+ <=> trans-Dodec-2-enoyl-[acp] + NADPH + H+ (R04725, EC 1.3.1.10). Catalysed by enoyl-[acyl-carrier protein] reductase I: B711_0448.
21. Dodecanoyl-[acyl-carrier protein] + Malonyl-[acyl-carrier protein] => 3-Oxotetradecanoyl-[acp]. Dodecanoyl-[acyl-carrier protein] + Malonyl-[acyl-carrier protein] <=> 3-Oxotetradecanoyl-[acp] + CO2 + Acyl-carrier protein (R04726, EC 2.3.1.179). Catalysed by 3-oxoacyl-[acyl-carrier-protein] synthase II: fabF.
22. 3-Oxotetradecanoyl-[acp] <=> (3R)-3-Hydroxytetradecanoyl-[acyl-carrier protein]. (3R)-3-Hydroxytetradecanoyl-[acyl-carrier protein] + NADP+ <=> 3-Oxotetradecanoyl-[acp] + NADPH + H+ (R04566, EC 1.1.1.100). Catalysed by 3-oxoacyl-[acyl-carrier protein] reductase: fabG.
23. (3R)-3-Hydroxytetradecanoyl-[acyl-carrier protein] <=> trans-Tetradec-2-enoyl-[acp]. (3R)-3-Hydroxytetradecanoyl-[acyl-carrier protein] <=> trans-Tetradec-2-enoyl-[acp] + H2O (R04568, EC 4.2.1.59). Catalysed by 3-hydroxyacyl-[acyl-carrier-protein] dehydratase: fabZ.
24. trans-Tetradec-2-enoyl-[acp] <=> Tetradecanoyl-[acp]. Tetradecanoyl-[acp] + NAD+ <=> trans-Tetradec-2-enoyl-[acp] + NADH + H+ (R04966, EC 1.3.1.9). Catalysed by enoyl-[acyl-carrier protein] reductase I: B711_0448. Alternatively: Tetradecanoyl-[acp] + NADP+ <=> trans-Tetradec-2-enoyl-[acp] + NADPH + H+ (R04967, EC 1.3.1.10). Catalysed by enoyl-[acyl-carrier protein] reductase I: B711_0448.
25. Tetradecanoyl-[acp] + Malonyl-[acyl-carrier protein] => 3-Oxohexadecanoyl-[acp]. Tetradecanoyl-[acp] + Malonyl-[acyl-carrier protein] <=> 3-Oxohexadecanoyl-[acp] + CO2 + Acyl-carrier protein (R04968, EC 2.3.1.179). Catalysed by 3-oxoacyl-[acyl-carrier-protein] synthase II: fabF.
26. 3-Oxohexadecanoyl-[acp] <=> (3R)-3-Hydroxypalmitoyl-[acyl-carrier protein]. (3R)-3-Hydroxypalmitoyl-[acyl-carrier protein] + NADP+ <=> 3-Oxohexadecanoyl-[acp] + NADPH + H+ (R04543, EC 1.1.1.100). Catalysed by 3-oxoacyl-[acyl-carrier protein] reductase: fabG.
27. (3R)-3-Hydroxypalmitoyl-[acyl-carrier protein] <=> trans-Hexadec-2-enoyl-[acp]. (3R)-3-Hydroxypalmitoyl-[acyl-carrier protein] <=> trans-Hexadec-2-enoyl-[acp] + H2O (R04544, EC 4.2.1.59). Catalysed by 3-hydroxyacyl-[acyl-carrier-protein] dehydratase: fabZ.
28. trans-Hexadec-2-enoyl-[acp] <=> Hexadecanoyl-[acp]. Hexadecanoyl-[acp] + NAD+ <=> trans-Hexadec-2-enoyl-[acp] + NADH + H+ (R04969, EC 1.3.1.9). Catalysed by enoyl-[acyl-carrier protein] reductase I: B711_0448. Alternatively: Hexadecanoyl-[acp] + NADP+ <=> trans-Hexadec-2-enoyl-[acp] + NADPH + H+ (R04970, EC 1.3.1.10). Catalysed by enoyl-[acyl-carrier protein] reductase I: B711_0448.

## Fatty acid biosynthesis, initiation (module M00082, complete in this genome)
1. Acetyl-CoA <=> Malonyl-CoA. ATP + Acetyl-CoA + HCO3- <=> ADP + Orthophosphate + Malonyl-CoA (R00742, EC 6.4.1.2). Catalysed by acetyl-CoA carboxylase, biotin carboxylase subunit: accC (B711_0640); acetyl-CoA carboxylase carboxyl transferase subunit alpha: accA (B711_0440); acetyl-CoA carboxylase carboxyl transferase subunit beta: B711_0400; acetyl-CoA carboxylase biotin carboxyl carrier protein: B711_0638.
2. Malonyl-CoA => Malonyl-[acyl-carrier protein]. Malonyl-CoA + Acyl-carrier protein <=> CoA + Malonyl-[acyl-carrier protein] (R01626, EC 2.3.1.39). Catalysed by [acyl-carrier-protein] S-malonyltransferase: fabD (B711_0561).
3. From the substrate of step 1: Acetyl-CoA => Acetyl-[acyl-carrier protein]. Reaction R01624. No gene is listed for this step.
4. Acetyl-[acyl-carrier protein] + Malonyl-[acyl-carrier protein] => Acetoacetyl-[acp]. Reaction R04355 (fabF), as in step 1 of module M00083.
- Alternative to steps 3-4: Acetyl-CoA + Malonyl-[acyl-carrier protein] => Acetoacetyl-[acp]. Acetyl-CoA + Malonyl-[acyl-carrier protein] <=> Acetoacetyl-[acp] + CoA + CO2 (R10707, EC 2.3.1.180). Catalysed by 3-oxoacyl-[acyl-carrier-protein] synthase III: fabH (B711_0560).

## Further reactions
- Acyl-[acyl-carrier protein] + Malonyl-[acyl-carrier protein] => 3-Oxoacyl-[acyl-carrier protein]. Acyl-[acyl-carrier protein] + Malonyl-[acyl-carrier protein] <=> 3-Oxoacyl-[acyl-carrier protein] + CO2 + Acyl-carrier protein (R02768, EC 2.3.1.179). Catalysed by 3-oxoacyl-[acyl-carrier-protein] synthase II: fabF.
- 3-Oxoacyl-[acyl-carrier protein] <=> (3R)-3-Hydroxyacyl-[acyl-carrier protein]. (3R)-3-Hydroxyacyl-[acyl-carrier protein] + NADP+ <=> 3-Oxoacyl-[acyl-carrier protein] + NADPH + H+ (R02767, EC 1.1.1.100). Catalysed by 3-oxoacyl-[acyl-carrier protein] reductase: fabG.
- (3R)-3-Hydroxyacyl-[acyl-carrier protein] <=> trans-2,3-Dehydroacyl-[acyl-carrier protein]. (3R)-3-Hydroxyacyl-[acyl-carrier protein] <=> trans-2,3-Dehydroacyl-[acyl-carrier protein] + H2O (R10208, EC 4.2.1.59). Catalysed by 3-hydroxyacyl-[acyl-carrier-protein] dehydratase: fabZ.
- trans-2,3-Dehydroacyl-[acyl-carrier protein] <=> Acyl-[acyl-carrier protein]. Acyl-[acyl-carrier protein] + NAD+ <=> trans-2,3-Dehydroacyl-[acyl-carrier protein] + NADH + H+ (R01403, EC 1.3.1.9). Catalysed by enoyl-[acyl-carrier protein] reductase I: B711_0448.
- trans-2,3-Dehydroacyl-[acyl-carrier protein] <=> Acyl-[acyl-carrier protein]. Acyl-[acyl-carrier protein] + NADP+ <=> trans-2,3-Dehydroacyl-[acyl-carrier protein] + NADPH + H+ (R01404, EC 1.3.1.10). Catalysed by enoyl-[acyl-carrier protein] reductase I: B711_0448.
- Hexadecanoyl-[acp] + Malonyl-[acyl-carrier protein] => 3-Oxostearoyl-[acp]. Hexadecanoyl-[acp] + Malonyl-[acyl-carrier protein] <=> 3-Oxostearoyl-[acp] + Acyl-carrier protein + CO2 (R07762, EC 2.3.1.179). Catalysed by 3-oxoacyl-[acyl-carrier-protein] synthase II: fabF.
- 3-Oxostearoyl-[acp] <=> (3R)-3-Hydroxyoctadecanoyl-[acyl-carrier protein]. 3-Oxostearoyl-[acp] + NADPH + H+ <=> (3R)-3-Hydroxyoctadecanoyl-[acyl-carrier protein] + NADP+ (R07763, EC 1.1.1.100). Catalysed by 3-oxoacyl-[acyl-carrier protein] reductase: fabG.
- (3R)-3-Hydroxyoctadecanoyl-[acyl-carrier protein] <=> (2E)-Octadecenoyl-[acp]. (3R)-3-Hydroxyoctadecanoyl-[acyl-carrier protein] <=> (2E)-Octadecenoyl-[acp] + H2O (R07764, EC 2.3.1.-, 4.2.1.-). Catalysed by 3-hydroxyacyl-[acyl-carrier-protein] dehydratase: fabZ.
- (2E)-Octadecenoyl-[acp] <=> Octadecanoyl-[acyl-carrier protein]. (2E)-Octadecenoyl-[acp] + NADH + H+ <=> Octadecanoyl-[acyl-carrier protein] + NAD+ (R07765, EC 1.3.1.9). Catalysed by enoyl-[acyl-carrier protein] reductase I: B711_0448.

## Other genes on the map
- acpP (B711_0563): acyl carrier protein [K02078]

## Compounds on the reference map, across all species
Acetyl-CoA; Malonyl-CoA; Palmitoyl-CoA; Acyl-[acyl-carrier protein]; Acyl-carrier protein; Hexadecanoic acid; Malonate; Long-chain fatty acid; 3-Oxoacyl-[acyl-carrier protein]; trans-2,3-Dehydroacyl-[acyl-carrier protein]; (9Z)-Octadecenoic acid; Oleoyl-[acyl-carrier protein]; Malonyl-[acyl-carrier protein]; (3R)-3-Hydroxyacyl-[acyl-carrier protein]; Octadecanoic acid; Decanoic acid; Dodecanoic acid; Long-chain acyl-CoA; Acetyl-[acyl-carrier protein]; Octadecanoyl-[acyl-carrier protein]; cis-Dec-3-enoyl-[acp]; But-2-enoyl-[acyl-carrier protein]; (3R)-3-Hydroxybutanoyl-[acyl-carrier protein]; (3R)-3-Hydroxydecanoyl-[acyl-carrier protein]; (3R)-3-Hydroxyoctanoyl-[acyl-carrier protein]; (3R)-3-Hydroxypalmitoyl-[acyl-carrier protein]; (3R)-3-Hydroxytetradecanoyl-[acyl-carrier protein]; Dodecanoyl-[acyl-carrier protein]; Acetoacetyl-[acp]; Butyryl-[acp]; 3-Oxohexanoyl-[acp]; (3R)-3-Hydroxyhexanoyl-[acyl-carrier protein]; trans-Hex-2-enoyl-[acp]; Hexanoyl-[acp]; 3-Oxooctanoyl-[acp]; trans-Oct-2-enoyl-[acp]; Octanoyl-[acp]; 3-Oxodecanoyl-[acp]; trans-Dec-2-enoyl-[acp]; Decanoyl-[acp]; 3-Oxododecanoyl-[acp]; (3R)-3-Hydroxydodecanoyl-[acyl-carrier protein]; trans-Dodec-2-enoyl-[acp]; 3-Oxotetradecanoyl-[acp]; trans-Tetradec-2-enoyl-[acp]; Tetradecanoyl-[acp]; 3-Oxohexadecanoyl-[acp]; trans-Hexadec-2-enoyl-[acp]; Hexadecanoyl-[acp]; Octanoic acid; Tetradecanoic acid; (9Z)-Hexadecenoic acid; 3-Oxostearoyl-[acp]; (3R)-3-Hydroxyoctadecanoyl-[acyl-carrier protein]; (2E)-Octadecenoyl-[acp]; Hexadecenoyl-[acyl-carrier protein]; Long-chain acyl-[acyl-carrier protein]; n-7 Unsaturated acyl-[acyl-carrier protein]

## Modules complete in this genome
- Fatty acid biosynthesis, initiation (M00082)
- Fatty acid biosynthesis, elongation (M00083)

## Related pathways
- Citrate cycle (TCA cycle); Mycolic acid biosynthesis; Glycerolipid metabolism; Glycerophospholipid metabolism; Pyruvate metabolism; Lipoic acid metabolism
